One subsystem of Gut microbiome atlas model msp_0361, a genome-scale metabolic model of Firmicutes bacterium CAG:170 (metagenomic species pangenome msp_0361): 12 reactions.
The model file names no subsystems; reactions are grouped by the subsystem or pathway that their identifiers have in BiGG, VMH, KEGG or MetaCyc, so a group may be only a fragment of its pathway.

1. 2-Acetolactate pyruvate-lyase (carboxylating), EC 2.2.1.6, 4.1.3.18
   2 Pyruvate + H+ => CO2 + ALCTT  (cytosol)

2. 2,3-Dihydroxy-3-methylbutanoate hydro-lyase, EC 4.2.1.9
   2,3-Dihydroxy-isovalerate => H2O + 3-Methyl-2-oxobutanoate  (cytosol)

3. (R)-Pantoate:NADP+ 2-oxidoreductase, EC 1.1.1.169
   NADPH + H+ + 2-Dehydropantoate => NADP + Pantoate  (cytosol)

4. ATP:pantothenate 4'-phosphotransferase, EC 2.7.1.33, 2.7.1.34
   ATP + Pantetheine => ADP + Phosphopantetheine  (cytosol)

5. ATP:pantetheine-4'-phosphate adenylyltransferase, EC 2.7.7.3
   ATP + Phosphopantetheine <=> PPi + Dephospho-CoA  (cytosol)

6. ATP:dephospho-CoA 3'-phosphotransferase, EC 2.7.1.24
   ATP + Dephospho-CoA => ADP + CoA  (cytosol)

7. Dephospho-CoA nucleotidohydrolase, EC 3.6.1.9
   H2O + Dephospho-CoA => AMP + Phosphopantetheine  (cytosol)

8. ATP:pantothenate 4'-phosphotransferase, EC 2.7.1.33
   ATP + N-Pantothenoylcysteine <=> ADP + (R)-4'-Phosphopantothenoyl-L-cysteine  (cytosol)

9. N-[(R)-4'-Phosphopantothenoyl]-L-cysteine carboxy-lyase, EC 4.1.1.36
   H+ + (R)-4'-Phosphopantothenoyl-L-cysteine => CO2 + Phosphopantetheine  (cytosol)

10. CoA:apo-[acyl-carrier-protein] pantetheinephosphotransferase, EC 2.7.8.7
   CoA + apo-ACP => Adenosine 3-5-bisphosphate + ACP  (cytosol)

11. ATP:pantothenate 4'-phosphotransferase, EC 2.7.1.33
   ATP + PAN => ADP + 4-phosphopantothenate  (cytosol)

12. phosphopantothenate-cysteine ligase, EC 6.3.2.5
   CTP + L-Cysteine + 4-phosphopantothenate => PPi + CMP + (R)-4'-Phosphopantothenoyl-L-cysteine  (cytosol)

Subsystem: Pantothenate and CoA biosynthesis